4 hydroxyphenylacetate catabolism in an organism or community that the file does not name
Subsystem of bin_23_metaspades (gzampieri/coco_paper), a genome-scale metabolic model of an organism or community that the file does not name. It holds 3 reactions and 1 gene.
The model file names no subsystems; reactions are grouped by the subsystem or pathway that their identifiers have in BiGG, VMH, KEGG or MetaCyc, so a group may be only a fragment of its pathway.

reaction | equation | compartment | EC | gene rule | PMID
4 hydroxyphenylacetate 3 monooxygenase FADH2 | FADH2 + O2 + 4-Hydroxyphenylacetate → FAD + H2O + 3-4-Dihydroxyphenylacetate | cytosol | 1.14.14.9 | - | -
3 4 dihydroxyphenylacetate 2 3 dioxygenase | O2 + 3-4-Dihydroxyphenylacetate → H+ + 2-Hydroxy-5-carboxymethylmuconate-Semialdehyde | cytosol | 1.13.11.15 | - | -
5 carboxy 2 oxohept 3 enedioate decarboxylation | H+ + 5-Carboxy-2-oxohept-3-enedioate → CO2 + 2-Hydroxyhepta-2-4-dienedioate | cytosol | - | bin_23_metaspades__1_110 | -